A KEGG organism pathway
Organism: Rhodococcus sp. NyZ502 (Prokaryotes > Bacteria > Actinomycetota > Rhodococcus)
The steps and any description are KEGG's general ones. This genome's genes are matched to them by orthology.
Only part of this genome's gene assignments is listed here.

## Reactions
  3-Oxopalmitoyl-CoA <=> Tetradecanoyl-CoA + Acetyl-CoA. Tetradecanoyl-CoA + Acetyl-CoA <=> CoA + 3-Oxopalmitoyl-CoA (R03991, EC 2.3.1.16). Catalysed by acetyl-CoA acyltransferase: ACBG85_02215, ACBG85_07085, ACBG85_24215, ACBG85_26910, ACBG85_29355.
  3-Oxotetradecanoyl-CoA <=> Lauroyl-CoA + Acetyl-CoA. Lauroyl-CoA + Acetyl-CoA <=> CoA + 3-Oxotetradecanoyl-CoA (R03858, EC 2.3.1.16). Catalysed by acetyl-CoA acyltransferase: ACBG85_02215, ACBG85_07085, ACBG85_24215, ACBG85_26910, ACBG85_29355.
  3-Oxododecanoyl-CoA <=> Decanoyl-CoA + Acetyl-CoA. Decanoyl-CoA + Acetyl-CoA <=> CoA + 3-Oxododecanoyl-CoA (R04742, EC 2.3.1.16). Catalysed by acetyl-CoA acyltransferase: ACBG85_02215, ACBG85_07085, ACBG85_24215, ACBG85_26910, ACBG85_29355.
  3-Oxodecanoyl-CoA <=> Octanoyl-CoA + Acetyl-CoA. Octanoyl-CoA + Acetyl-CoA <=> CoA + 3-Oxodecanoyl-CoA (R03778, EC 2.3.1.16). Catalysed by acetyl-CoA acyltransferase: ACBG85_02215, ACBG85_07085, ACBG85_24215, ACBG85_26910, ACBG85_29355.
  3-Oxooctanoyl-CoA <=> Hexanoyl-CoA + Acetyl-CoA. Hexanoyl-CoA + Acetyl-CoA <=> CoA + 3-Oxooctanoyl-CoA (R04747, EC 2.3.1.16). Catalysed by acetyl-CoA acyltransferase: ACBG85_02215, ACBG85_07085, ACBG85_24215, ACBG85_26910, ACBG85_29355.
  3-Oxohexanoyl-CoA <=> Butanoyl-CoA + Acetyl-CoA. Acetyl-CoA + Butanoyl-CoA <=> CoA + 3-Oxohexanoyl-CoA (R01177, EC 2.3.1.16). Catalysed by acetyl-CoA acyltransferase: ACBG85_02215, ACBG85_07085, ACBG85_24215, ACBG85_26910, ACBG85_29355.
  Acetoacetyl-CoA <=> Acetyl-CoA. 2 Acetyl-CoA <=> CoA + Acetoacetyl-CoA (R00238, EC 2.3.1.16). Catalysed by acetyl-CoA acyltransferase: ACBG85_02215, ACBG85_07085, ACBG85_24215, ACBG85_26910, ACBG85_29355.
  Hexadecanoic acid <=> Palmitoyl-CoA. ATP + Hexadecanoic acid + CoA <=> AMP + Palmitoyl-CoA + Diphosphate (R01280, EC 6.2.1.3). Catalysed by long-chain-fatty-acid---CoA ligase: ACBG85_00560, ACBG85_26200.

The pathway described above: Fatty acid degradation - Rhodococcus sp. NyZ502
KEGG pathway rhny00071
Class: Metabolism > Lipid metabolism

## Modules complete in this genome
  beta-Oxidation, acyl-CoA synthesis (M00086)
  beta-Oxidation (M00087)
